Pathway: Fatty acid metabolism - Pukyongia salina
KEGG pathway aue01212
Organism: Pukyongia salina (Prokaryotes > Bacteria > Bacteroidota > Pukyongia)
Projected from a reference pathway through KEGG orthologs, so not all of it need apply to this organism.
Only part of this genome's gene assignments is listed here.
Class: Pathway map

## Fatty acid biosynthesis, initiation (module M00082, partly present)
1. Acetyl-CoA => Malonyl-CoA. ATP + Acetyl-CoA + HCO3- <=> ADP + Orthophosphate + Malonyl-CoA (R00742, EC 6.4.1.2). Catalysed by acetyl-CoA carboxylase, biotin carboxylase subunit: accC (C5O00_05045); acetyl-CoA carboxylase carboxyl transferase subunit alpha: C5O00_10130; acetyl-CoA carboxylase carboxyl transferase subunit beta: C5O00_08715; acetyl-CoA carboxylase biotin carboxyl carrier protein: C5O00_05050.
2. Malonyl-CoA => Malonyl-[acyl-carrier protein]. Malonyl-CoA + Acyl-carrier protein <=> CoA + Malonyl-[acyl-carrier protein] (R01626, EC 2.3.1.39). Catalysed by [acyl-carrier-protein] S-malonyltransferase: fabD (C5O00_03195).
3. From the substrate of step 1: Acetyl-CoA => Acetyl-[acyl-carrier protein]. Reaction R01624.
4. Acetyl-[acyl-carrier protein] + Malonyl-[acyl-carrier protein] => Acetoacetyl-[acp]. Acetyl-[acyl-carrier protein] + Malonyl-[acyl-carrier protein] <=> Acetoacetyl-[acp] + CO2 + Acyl-carrier protein (R04355, EC 2.3.1.179). Catalysed by 3-oxoacyl-[acyl-carrier-protein] synthase II: fabF (C5O00_04855).

## Further reactions
* Butyryl-[acp] + Malonyl-[acyl-carrier protein] => 3-Oxohexanoyl-[acp]. Butyryl-[acp] + Malonyl-[acyl-carrier protein] <=> 3-Oxohexanoyl-[acp] + CO2 + Acyl-carrier protein (R04952, EC 2.3.1.179). Catalysed by 3-oxoacyl-[acyl-carrier-protein] synthase II: fabF.
* Hexanoyl-[acp] + Malonyl-[acyl-carrier protein] => 3-Oxooctanoyl-[acp]. Hexanoyl-[acp] + Malonyl-[acyl-carrier protein] <=> 3-Oxooctanoyl-[acp] + CO2 + Acyl-carrier protein (R04957, EC 2.3.1.179). Catalysed by 3-oxoacyl-[acyl-carrier-protein] synthase II: fabF.
* Octanoyl-[acp] + Malonyl-[acyl-carrier protein] => 3-Oxodecanoyl-[acp]. Octanoyl-[acp] + Malonyl-[acyl-carrier protein] <=> 3-Oxodecanoyl-[acp] + CO2 + Acyl-carrier protein (R04960, EC 2.3.1.179). Catalysed by 3-oxoacyl-[acyl-carrier-protein] synthase II: fabF.
* Decanoyl-[acp] + Malonyl-[acyl-carrier protein] => 3-Oxododecanoyl-[acp]. Decanoyl-[acp] + Malonyl-[acyl-carrier protein] <=> 3-Oxododecanoyl-[acp] + CO2 + Acyl-carrier protein (R04963, EC 2.3.1.179). Catalysed by 3-oxoacyl-[acyl-carrier-protein] synthase II: fabF.
* Dodecanoyl-[acyl-carrier protein] + Malonyl-[acyl-carrier protein] => 3-Oxotetradecanoyl-[acp]. Dodecanoyl-[acyl-carrier protein] + Malonyl-[acyl-carrier protein] <=> 3-Oxotetradecanoyl-[acp] + CO2 + Acyl-carrier protein (R04726, EC 2.3.1.179). Catalysed by 3-oxoacyl-[acyl-carrier-protein] synthase II: fabF.
* Tetradecanoyl-[acp] + Malonyl-[acyl-carrier protein] => 3-Oxohexadecanoyl-[acp]. Tetradecanoyl-[acp] + Malonyl-[acyl-carrier protein] <=> 3-Oxohexadecanoyl-[acp] + CO2 + Acyl-carrier protein (R04968, EC 2.3.1.179). Catalysed by 3-oxoacyl-[acyl-carrier-protein] synthase II: fabF.
* 3-Oxohexanoyl-CoA <=> Butanoyl-CoA + Acetyl-CoA. Acetyl-CoA + Butanoyl-CoA <=> CoA + 3-Oxohexanoyl-CoA (R01177, EC 2.3.1.9). Catalysed by acetyl-CoA C-acetyltransferase: C5O00_12300.
* Acetoacetyl-CoA <=> Acetyl-CoA. 2 Acetyl-CoA <=> CoA + Acetoacetyl-CoA (R00238, EC 2.3.1.9). Catalysed by acetyl-CoA C-acetyltransferase: C5O00_12300.
* Hexadecanoyl-[acp] => 3-Oxostearoyl-[acp]. Hexadecanoyl-[acp] + Malonyl-[acyl-carrier protein] <=> 3-Oxostearoyl-[acp] + Acyl-carrier protein + CO2 (R07762, EC 2.3.1.179). Catalysed by 3-oxoacyl-[acyl-carrier-protein] synthase II: fabF.

## Modules complete in this genome
* Fatty acid biosynthesis, elongation (M00083)
